One subsystem of 196620.5 (emmamglass/PATHGENN), a genome-scale metabolic model of Staphylococcus aureus subsp. aureus MW2: 80 reactions and 74 genes.
The model file names no subsystems; reactions are grouped by the subsystem or pathway that their identifiers have in BiGG, VMH, KEGG or MetaCyc, so a group may be only a fragment of its pathway.
The model names genes by KEGG entries, such as sah:SaurJH1_0136. These are probably homologs, not this organism's own genes.

- 2',3'-Cyclic GMP + H2O <-> Gp + H+ in the cytosol. 2',3'-Cyclic GMP 3'-nucleotidohydrolase (EC 3.1.4.16), encoded by sah:SaurJH1_0136 or skl:C7J89_10895 or smus:C7J88_06165.
- H2O + Gp -> Guanosine + Phosphate in the cytosol. 3'-nucleotidase (GMP) (EC 3.1.3.6), encoded by sah:SaurJH1_0136 or skl:C7J89_10895 or smus:C7J88_06165.
- H2O + GMP <-> Phosphate + Guanosine in the cytosol. 5'-AMP nucleotidase (EC 3.1.3.5), encoded by sdp:NCTC12225_02140 or smus:C7J88_06165 or chry:CEY12_02505.
- H2O + Guanosine <-> Guanine + beta-D-Ribofuranose in the cytosol. Guanosine ribohydrolase (EC 3.2.2.1), encoded by sau:SA2078 or sje:AAV35_000745.
- Guanine + PRPP -> GMP + PPi + H+ in the cytosol. Diphosphate 5-Phospho-Alpha-D-Ribosyltransferase (EC 2.4.2.22, 2.4.2.7, 2.4.2.8), encoded by sau:SA0373 or sau:SA0468 or sau:SA1461 or syf:Synpcc7942_2454 or esg:EsVE80_15250.
- NADPH + 2 H+ + GMP -> NADP + NH3 + IMP in the cytosol. Inosine-5'-Phosphate:Nadp+ Oxidoreductase (Aminating) (EC 1.6.6.8, 1.7.1.7), encoded by sau:SA1172.
- IMP + H2O + NAD <-> XMP + NADH + H+ in the cytosol. IMP dehydrogenase (EC 1.1.1.205), encoded by sam:MW0366 or bzg:C4H11_10405.
- H2O + XMP -> Xanthosine + Phosphate in the cytosol. Xanthosine 5'-Phosphate Phosphohydrolase (EC 3.1.3.5), encoded by sdp:NCTC12225_02140 or smus:C7J88_06165 or chry:CEY12_02505.
- H2O + Xanthosine <-> D-Ribose + XAN in the cytosol. RXN0-363 (EC 3.2.2.1, 3.2.2.8), encoded by sau:SA2078 or sje:AAV35_000745.
- PRPP + XAN -> PPi + H+ + XMP in the cytosol. Xmp:Pyrophosphate Phosphoribosyltransferase (EC 2.4.2.22, 2.4.2.8), encoded by sau:SA0373 or sau:SA0468 or esg:EsVE80_15250.
- ATP + NH3 + XMP -> PPi + AMP + 3 H+ + GMP in the cytosol. Gmp Synthetase (EC 6.3.4.1, 6.3.5.2), encoded by lsz:JCM16776_0247 or sam:MW0367.
- ATP + H+ + GMP <-> ADP + GDP in the cytosol. Guanylate Kinase (EC 2.7.4.8), encoded by sam:MW1092.
- H2O + ATP + L-Glutamine + XMP -> PPi + AMP + L-Glutamate + 3 H+ + GMP in the cytosol. GMP synthase (EC 6.3.5.2), encoded by lsz:JCM16776_0247 or sam:MW0367.
- XAN + Ribose 1-phosphate -> Phosphate + Xanthosine in the cytosol. Xanthosine:Orthophosphate Ribosyltransferase (EC 2.4.2.-, 2.4.2.1), encoded by sau:SA1940 or sam:MW0110.
- H2O + IMP <-> Inosine + Phosphate in the cytosol. 5'-AMP nucleotidase (EC 3.1.3.5, 3.1.3.99), encoded by sdp:NCTC12225_02140 or smus:C7J88_06165 or chry:CEY12_02505.
- H2O + Inosine <-> HYXN + beta-D-Ribofuranose in the cytosol. Inosinase (EC 3.2.2.1, 3.2.2.2), encoded by sau:SA2078 or sje:AAV35_000745.
- HYXN + PRPP -> PPi + H+ + IMP in the cytosol. Hypoxanthine Phosphoribosyltransferase (EC 2.4.2.8), encoded by sau:SA0468.
- GTP + L-Aspartate + IMP -> Phosphate + GDP + 2 H+ + Adenylosuccinate in the cytosol. ADENYLOSUCCINATE-SYNTHASE-RXN (EC 6.3.4.4), encoded by sam:MW0017.
- Adenylosuccinate <-> AMP + Fumarate in the cytosol. 6-N-(1,2-dicarboxyethyl)AMP AMP-lyase (EC 4.3.2.2), encoded by sau:SA1724.
- SAICAR <-> Fumarate + AICAR in the cytosol. 6-N-(1,2-Dicarboxyethyl)Amp Amp-Lyase (EC 4.3.2.2), encoded by sau:SA1724.
- 10-Formyltetrahydrofolate + AICAR <-> FAICAR + Tetrahydrofolate in the cytosol. 10-Formyltetrahydrofolate:5'-phosphoribosyl-5-amino-4- (EC 2.1.2.3), encoded by sam:MW0956.
- 10-Formyltetrahydrofolate + GAR <-> H+ + Tetrahydrofolate + N-Formyl-GAR in the cytosol. Phosphoribosylglycinamide Formyltransferase (EC 2.1.2.2), encoded by sam:MW0955.
- L-Glutamine + N-Formyl-GAR + H2O + ATP -> ADP + Phosphate + L-Glutamate + H+ + 5'-Phosphoribosylformylglycinamidine in the cytosol. Phosphoribosylformylglycinamidine Synthase (EC 6.3.5.3), encoded by tnr:Thena_1233 or taci:TDSAC_1210.
- 5'-Phosphoribosylformylglycinamidine + ATP <-> AIR + ADP + Phosphate + H+ in the cytosol. Phosphoribosylformylglycinamidine Cyclo-Ligase (EC 6.3.3.1), encoded by sam:MW0954.
- ATP + H2CO3 + AIR -> 5-phosphoribosyl-5-carboxyaminoimidazole + ADP + Phosphate + 2 H+ in the cytosol. 5-Amino-1-(5-Phospho-D-Ribosyl)Imidazole:Carbon-Dioxide Ligase (Adp-Forming) (EC 6.3.4.18), encoded by sam:MW0948.
- FAICAR -> H2O + IMP in the cytosol. IMP 1,2-hydrolase (decyclizing) (EC 2.1.2.3, 3.5.4.10), encoded by sam:MW0956.
- HYXN + Ribose 1-phosphate -> Phosphate + Inosine in the cytosol. Inosine:Phosphate Alpha-D-Ribosyltransferase (EC 2.4.2.1, 2.4.2.15), encoded by sau:SA1940 or sam:MW0110.
- HYXN + deoxyribose-1-phosphate -> Deoxyinosine + Phosphate in the cytosol. Deoxyinosine:orthophosphate ribosyltransferase (EC 2.4.2.1, 2.4.2.4), encoded by sau:SA1940 or sam:MW0110.
- H2O + Adenosine <-> Adenine + beta-D-Ribofuranose in the cytosol. N-Ribosyladenine Ribohydrolase (EC 3.2.2.1, 3.2.2.7), encoded by sau:SA2078 or sje:AAV35_000745.
- Adenine + PRPP -> PPi + AMP + H+ in the cytosol. ADENPRIBOSYLTRAN-RXN (EC 2.4.2.7, 2.4.2.8), encoded by sau:SA0468 or sau:SA1461 or syf:Synpcc7942_2454.
- Phosphate + Adenosine <-> Adenine + Ribose 1-phosphate in the cytosol. Purine Nucleoside Phosphorylase (EC 2.4.2.1), encoded by sau:SA1940 or sam:MW0110.
- Adenine + deoxyribose-1-phosphate -> Phosphate + Deoxyadenosine in the cytosol. Deoxyadenosine:orthophosphate ribosyltransferase (EC 2.4.2.1), encoded by sau:SA1940 or sam:MW0110.
- ATP + Deoxyadenosine <-> ADP + H+ + dAMP in the cytosol. ATP:deoxyadenosine 5'-phosphotransferase (EC 2.7.1.76), encoded by sau:SA0514.
- dAMP + H2O -> Deoxyadenosine + Phosphate in the cytosol. 2'-Deoxyadenosine 5'-monophosphate phosphohydrolase (EC 3.1.3.5), encoded by sdp:NCTC12225_02140 or smus:C7J88_06165 or chry:CEY12_02505 or msq:BKP64_14525.
- ATP + H+ + dAMP <-> ADP + dADP in the cytosol. Atp:Damp Phosphotransferase (EC 2.7.4.11, 2.7.4.3), encoded by sau:SA2027.
- ADP + trdrd <-> dADP + H2O + trdox in the cytosol. 2'-Deoxyadenosine 5'-diphosphate:oxidized-thioredoxin (EC 1.17.4.1), encoded by sam:MW0693 or sau:SA0687 or pzi:CWO85_01355.
- Phosphoenolpyruvate + H+ + dADP <-> dATP + Pyruvate in the cytosol. dATP:pyruvate 2-O-phosphotransferase (EC 2.7.1.40), encoded by sau:SA1520.
- GDP + Phosphoenolpyruvate + H+ <-> Pyruvate + GTP in the cytosol. GTP:pyruvate 2-O-phosphotransferase (EC 2.7.1.40), encoded by sau:SA1520.
- Phosphoenolpyruvate + H+ + dGDP <-> Pyruvate + dGTP in the cytosol. dATP:pyruvate O2-phosphotransferase (EC 2.7.1.40), encoded by sau:SA1520.
- dGTP + H2O -> PPi + 2 H+ + dGMP in the cytosol. 2'-Deoxyguanosine 5'-triphosphate diphosphohydrolase (EC 3.6.1.-, 3.6.1.19), encoded by sala:ESZ53_13140 or sam:MW1034.
- Deoxyguanosine + ATP <-> dGMP + ADP + H+ in the cytosol. ATP:deoxyguanosine 5'-phosphotransferase (EC 2.7.1.113), encoded by sam:MW0512.
- H2O + dGMP -> Phosphate + Deoxyguanosine in the cytosol. 2'-Deoxyguanosine 5'-monophosphate phosphohydrolase (EC 3.1.3.5), encoded by sdp:NCTC12225_02140 or smus:C7J88_06165 or chry:CEY12_02505 or msq:BKP64_14525.
- ATP + H+ + dGMP <-> ADP + dGDP in the cytosol. Dgmp Phosphotransferase (EC 2.7.4.12, 2.7.4.8), encoded by sam:MW1092.
- GDP + trdrd <-> dGDP + H2O + trdox in the cytosol. 2'-Deoxyguanosine 5'-diphosphate:oxidized-thioredoxin (EC 1.17.4.1), encoded by sam:MW0693 or sau:SA0687 or pzi:CWO85_01355.
- ATP + dGDP <-> ADP + dGTP in the cytosol. Dgdp Phosphotransferase (EC 2.7.4.6), encoded by sam:MW1358.
- ATP + dADP <-> ADP + dATP in the cytosol. Dadp Phosphotransferase (EC 2.7.4.6), encoded by sam:MW1358.
- Guanine + Ribose 1-phosphate -> Phosphate + Guanosine in the cytosol. Purine Nucleoside Phosphorylase (EC 2.4.2.1, 2.4.2.15), encoded by sau:SA1940 or sam:MW0110.
- deoxyribose-1-phosphate + Guanine -> Phosphate + Deoxyguanosine in the cytosol. Deoxyguanosine:orthophosphate ribosyltransferase (EC 2.4.2.1, 2.4.2.4), encoded by sau:SA1940 or sam:MW0110.
- 2',3'-Cyclic AMP + H2O <-> 3'-AMP + H+ in the cytosol. 2',3'-Cyclic AMP 3'-nucleotidohydrolase (EC 3.1.4.16), encoded by sah:SaurJH1_0136 or skl:C7J89_10895 or smus:C7J88_06165.
- H2O + 3'-AMP -> Adenosine + Phosphate in the cytosol. 3'-Adenosine monophosphate phosphohydrolase (EC 3.1.3.6), encoded by sah:SaurJH1_0136 or skl:C7J89_10895 or smus:C7J88_06165.
- ATP + Adenosine -> ADP + AMP + H+ in the cytosol. ADENOSINE-KINASE-RXN (EC 2.7.1.20, 2.7.1.74), encoded by sau:SA0514.
- ATP -> cAMP + PPi + H+ in the cytosol. Adenylate Cyclase, Nucleus (EC 4.6.1.1), encoded by apm:HIMB5_00008340 or arp:NIES39_E02730 or lfs:HFV01_24045 or ter:Tery_3412 or aba:Acid345_2395 or len:LEP3755_10520 or bof:FQV39_14725.
- H2O + cAMP -> AMP + H+ in the cytosol. Adenosine 3',5'-Phosphate 5'-Nucleotidohydrolase, Nucleus (EC 3.1.4.17, 3.1.4.53), encoded by pfk:PFAS1_08670 or ccoh:SAMEA4530647_0482.
- GTP -> cGMP + PPi + H+ in the cytosol. Guanylate Cyclase, Nucleus (EC 4.6.1.1, 4.6.1.2), encoded by apm:HIMB5_00008340 or arp:NIES39_E02730 or lfs:HFV01_24045 or ter:Tery_3412 or aba:Acid345_2395 or len:LEP3755_10520 or bof:FQV39_14725.
- Urate + NADH + O2 + H+ -> 5-Hydroxyisourate + H2O + NAD in the cytosol. Urate,Nadh:Oxygen Oxidoreductase (5-Hydroxyisourate Forming) (EC 1.14.13.113), encoded by kgy:EHF36_08190 or rst:ATY39_11355.
- XTP + H2O -> PPi + 2 H+ + XMP in the cytosol. XTP pyrophosphohydrolase (EC 3.6.1.-, 3.6.1.19, 3.6.1.66), encoded by sala:ESZ53_13140 or sam:MW1034.
- H2O + GTP -> PPi + 2 H+ + GMP in the cytosol. GTP diphosphohydrolase (diphosphate-forming) (EC 3.6.1.19, 3.6.1.8), encoded by sala:ESZ53_13140 or sam:MW1034.
- ADP + 2 H+ + Carbamoylphosphate -> ATP + CO2 + NH3 in the cytosol. ATP:carbamate phosphotransferase (EC 2.7.2.2), encoded by sah:SaurJH1_1253 or sad:SAAV_2701.
- ADPribose + H2O -> ribose-5-phosphate + AMP + 2 H+ in the cytosol. Adp-Ribose Pyrophosphatase (EC 3.6.1.-, 3.6.1.13, 3.6.1.21), encoded by ans:ArsFIN_06650 or sam:MW1453.
- L-Aspartate + 5'-Phosphoribosyl-4-carboxy-5-aminoimidazole + ATP -> SAICAR + ADP + Phosphate + 2 H+ in the cytosol. Phosphoribosylaminoimidazole-Succinocarboxamide Synthetase (EC 6.3.2.6), encoded by sau:SA0918.
- H2O + AMP -> Phosphate + Adenosine in the cytosol. 5'-Nucleotidase (EC 3.1.3.5), encoded by sdp:NCTC12225_02140 or smus:C7J88_06165 or chry:CEY12_02505.
- PPi + APS -> Sulfate + ATP in the cytosol. Sulfate Adenylyltransferase (EC 2.7.7.4), encoded by bju:BJ6T_83700 or aeh:Mlg_1260 or gur:Gura_3828 or pcay:FRD00_13355 or pmob:HG718_01310 or aoz:HUE56_19560.
- ATP + APS <-> ADP + 3-phosphoadenylylsulfate + H+ in the cytosol. Adenylylsulfate Kinase (EC 2.7.1.25), encoded by bju:BJ6T_83700 or gur:Gura_3828 or pcay:FRD00_13355 or pmob:HG718_01310 or aoz:HUE56_19560.
- H2O + ATP -> ADP + Phosphate + H+ in the cytosol. 3.6.4.9-RXN (EC 3.6.1.15, 3.6.1.3, 3.6.1.5), encoded by aaxa:NCTC10138_00241 or sam:MW2478 or gsa:FOC50_02905 or abra:BN85309200 or mmh:Mmah_1006.
- ATP + GTP <-> Guanosine 5'-triphosphate,3'-diphosphate + AMP + 2 H+ in the cytosol. Gtp Diphosphokinase (EC 2.7.6.5), encoded by sau:SA1460 or sau:SA0864 or sau:SA2297.
- H2O + Guanosine 5'-triphosphate,3'-diphosphate -> Phosphate + H+ + Guanosine 3',5'-bis(diphosphate) in the cytosol. Guanosine-5'-Triphosphate,3'-Diphosphate Pyrophosphatase (EC 3.6.1.11, 3.6.1.40), encoded by tav:G4V39_10830.
- Guanosine 3',5'-bis(diphosphate) + H2O -> PPi + GDP in the cytosol. Guanosine-3',5'-bis(diphosphate) 3'-pyrophosphohydrolase (EC 3.1.7.2), encoded by sau:SA1460.
- H2O + L-Glutamine + PRPP -> 5-Phosphoribosylamine + PPi + L-Glutamate + H+ in the cytosol. Glutamine Ribosylpyrophosphate 5-Phosphate Amidotransferase (EC 2.4.2.14), encoded by sam:MW0953.
- ATP + Glycine + 5-Phosphoribosylamine -> ADP + Phosphate + H+ + GAR in the cytosol. Phosphoribosylglycinamide Synthetase (EC 6.3.4.13), encoded by sam:MW0957.
- 5-Amino-4-imidazolecarboxyamide + PRPP -> AICAR + PPi + H+ in the cytosol. 1-(5'-Phosphoribosyl)-5-Amino-4-Imidazolecarboxamide:Pyrophosphate Phosphoribosyltransferase (EC 2.4.2.7), encoded by sau:SA1461 or syf:Synpcc7942_2454.
- ATP + IDP <-> ADP + ITP in the cytosol. ATP:IDP phosphotransferase (EC 2.7.4.6), encoded by sam:MW1358.
- ITP + H2O -> PPi + 2 H+ + IMP in the cytosol. Inosine 5'-triphosphate pyrophosphohydrolase (EC 3.6.1.-, 3.6.1.19, 3.6.1.8), encoded by sala:ESZ53_13140 or sam:MW1034.
- ->. ATP:ADP phosphatransferase, encoded by sam:MW1358. Closed in the default model.
- ATP + GDP <-> ADP + GTP in the cytosol. Gdp Phosphotransferase (EC 2.7.4.6), encoded by sam:MW1358.
- dIDP + ATP <-> dITP + ADP in the cytosol. Atp:Didp Phosphotransferase (EC 2.7.4.6), encoded by sam:MW1358.
- dITP + H2O -> dIMP + PPi + 2 H+ in the cytosol. 2'-Deoxyinosine-5'-triphosphate pyrophosphohydrolase (EC 3.6.1.-, 3.6.1.19), encoded by sala:ESZ53_13140 or sam:MW1034.
- ATP + AMP + H+ <-> 2 ADP in the cytosol. Adenylokinase (EC 2.7.4.3), encoded by sau:SA2027.
- ATP + APS -> AppppA + Sulfate + H+ in the cytosol. APS:ATP adenylyltransferase (EC 2.7.7.53), encoded by mmal:CKJ54_13250.
- ATP + ADP -> Phosphate + H+ + AppppA in the cytosol. ADP:ATP adenylyltransferase (EC 2.7.7.53), encoded by mmal:CKJ54_13250.
- 5'-Phosphoribosyl-4-carboxy-5-aminoimidazole -> H+ + 5-phosphoribosyl-5-carboxyaminoimidazole in the cytosol. 5-carboxyamino-1-(5-phospho-D-ribosyl)imidazole carboxymutase (EC 5.4.99.18), encoded by sau:SA0916.

Subsystem: Purine metabolism